One subsystem of 568813.3 (emmamglass/Bacterial_Pathogens_GENRE_Database), a genome-scale metabolic model of Streptococcus suis SC84: 16 reactions and 24 genes.
The model file names no subsystems; reactions are grouped by the subsystem or pathway that their identifiers have in BiGG, VMH, KEGG or MetaCyc, so a group may be only a fragment of its pathway.
Gene identifiers with a prefix, such as ssb:SSUBM407_1236, appear to be sequence matches in KEGG and can belong to other species.

1. chitobiose N-acetylglucosaminohydrolase, EC 3.2.1.52
   Chitobiose + H2O ⇌ 2 N-Acetyl-beta-D-glucosamine  (cytosol)
   Genes: ssb:SSUBM407_1236 or ssu:SSU05_1153 or vig:BKP57_05100 or ssus:NJAUSS_1765 or stv:V470_00295 or ssu:SSU05_1154 or cprv:CYPRO_2013 or sgw:D7D53_08765

2. N-Acetylmuramate 6-Phosphate Hydro-Lyase (N-Acetyl-D-Glucosamine 6-Phosphate Forming), EC 4.2.1.126
   2-acetamido-3-O-[(1R)-1-carboxylatoethyl]-2-deoxy-6-O-phosphonato-beta-D-glucopyranose + H2O ⇌ N-Acetyl-D-glucosamine 6-phosphate + D-Lactate  (cytosol)
   Genes: ssb:SSUBM407_1796

3. N-Acetyl-D-glucosamine-6-phosphate amidohydrolase, EC 3.5.1.25
   H2O + N-Acetyl-D-glucosamine 6-phosphate ⇌ Acetate + D-Glucosamine phosphate  (cytosol)
   Genes: ssi:SSU1096

4. D-Glucosamine-6-Phosphate Aminohydrolase (Ketol Isomerizing), EC 3.5.99.6
   D-Glucosamine phosphate + H2O ⇌ NH3 + 6-O-phosphonato-beta-D-fructofuranose  (cytosol)
   Genes: ssb:SSUBM407_1233 or ssb:SSUBM407_0199

5. Phosphoglucosamine Mutase, EC 5.4.2.10
   D-Glucosamine phosphate ⇌ D-Glucosamine1-phosphate  (cytosol)
   Genes: ssb:SSUBM407_1367

6. Glucosamine-1-Phosphate N-Acetyltransferase, EC 2.3.1.157
   Acetyl-CoA + D-Glucosamine1-phosphate → CoA + H+ + N-Acetyl-D-glucosamine1-phosphate  (cytosol)
   Genes: ssb:SSUBM407_1474

7. Udp-N-Acetylglucosamine Diphosphorylase, EC 2.7.7.23
   N-Acetyl-D-glucosamine1-phosphate + UTP ⇌ PPi + UDP-N-acetylglucosamine  (cytosol)
   Genes: ssb:SSUBM407_1474

8. Phosphoenolpyruvate:Udp-N-Acetyl-D-Glucosamine 1-Carboxyvinyl-Transferase, EC 2.5.1.7
   UDP-N-acetylglucosamine + Phosphoenolpyruvate → UDP-N-acetylglucosamine enolpyruvate + Phosphate  (cytosol)
   Genes: ssu:SSU05_1170 or serj:SGUI_0525 or orn:DV701_03615 or sxi:SXIM_46370 or ssb:SSUBM407_1509

9. UDP-N-acetylmuramate:NADP+ oxidoreductase, EC 1.1.1.158, 1.3.1.98
   NADP + UDP-MurNAc ⇌ NADPH + H+ + UDP-N-acetylglucosamine enolpyruvate  (cytosol)
   Genes: ssb:SSUBM407_1084

10. UDP-N-acetylmuramate:NADP+ oxidoreductase, EC 1.1.1.158, 1.3.1.98
   UDP-MurNAc + NAD ⇌ NADH + H+ + UDP-N-acetylglucosamine enolpyruvate  (cytosol)
   Genes: ssb:SSUBM407_1084

11. UDP-N-acetyl-D-glucosamine 2-epimerase, EC 5.1.3.14
   UDP-N-acetylglucosamine ⇌ UDP-N-acetyl-D-mannosamine  (cytosol)
   Genes: lgz:NCTC10812_01042

12. N-Acetyl-D-glucosamine 6-phosphate 2-epimerase, EC 5.1.3.9
   N-Acetyl-D-glucosamine 6-phosphate ⇌ N-Acetylmannosamine 6-phosphate  (cytosol)
   Genes: ssb:SSUBM407_0559

13. Phosphoenolpyruvate:N-Acetyl-D-Mannosamine-6-Phosphate C-(1-Carboxyvinyl)Transferase (Phosphate-Hydrolysing, 2-Carboxy-2-Oxoethyl-Forming), EC 2.5.1.56, 2.5.1.57
   N-Acetylmannosamine 6-phosphate + H2O + Phosphoenolpyruvate → N-Acetylneuraminate 9-phosphate + Phosphate  (cytosol)
   Genes: ssb:SSUBM407_1280

14. phosphoenolpyruvate:N-acetyl-D-mannosamine C-(1-carboxyvinyl)transferase (phosphate-hydrolysing, 2-carboxy-2-oxoethyl-forming), EC 2.5.1.56
   N-Acetyl-D-mannosamine + H2O + Phosphoenolpyruvate → 5-acetamido-3,5-dideoxy-D-glycero-beta-D-galacto-non-2-ulopyranosonate + Phosphate  (cytosol)
   Genes: ssb:SSUBM407_1280

15. CTP:N-acetylneuraminate cytidylyltransferase, EC 2.7.7.43
   5-acetamido-3,5-dideoxy-D-glycero-beta-D-galacto-non-2-ulopyranosonate + CTP → CMP-N-acetylneuraminate + PPi + H+  (cytosol)
   Genes: ssb:SSUBM407_1277

16. Ctp:N-Glycoloylneuraminate Cytidylyltransferase, EC 2.7.7.43
   NeuNGc + CTP → CMP-NeuNGc + PPi + H+  (cytosol)
   Genes: ssb:SSUBM407_1277

Subsystem: Amino sugar and nucleotide sugar metabolism